Nitrogen metabolism in Enterobacter lignolyticus SCF1
Subsystem of EMBL GEMs Enterobacter lignolyticus SCF1, a genome-scale metabolic model of Enterobacter lignolyticus SCF1. It holds 10 reactions and 9 genes.
The model file names no subsystems; reactions are grouped by the subsystem or pathway that their identifiers have in BiGG, VMH, KEGG or MetaCyc, so a group may be only a fragment of its pathway.

- Dopamine + H2O + O2 -> 3,4-Dihydroxyphenylacetaldehyde + Hydrogen peroxide + Ammonium in the periplasm. 4-(2-Aminoethyl)-1,2-benzenediol:oxygen oxidoreductase(deaminating)(flavin-containing) (EC 1.4.99.4), encoded by WP_013366411.1.
- Allantoin + H2O -> Allantoate + H+ in the cytosol. Allantoinase (EC 3.5.2.5), encoded by WP_013367883.1.
- ATP + CO2 + Ammonium <-> ADP + Carbamoyl phosphate + 2 H+ in the cytosol. Carbamate kinase (EC 2.7.2.2), encoded by WP_013364136.1 or WP_013366769.1 or WP_013367861.1.
- Cyanate + 3 H+ + Bicarbonate -> 2 CO2 + Ammonium in the cytosol. Cyanate aminohydrolase (EC 4.2.1.104), encoded by WP_013364994.1.
- H+ + NADH + 2 Nitric oxide -> H2O + Nitrous oxide + NAD+ in the cytosol. NADH:flavorubredoxin oxidoreductase (EC 1.7.1.14), encoded by WP_013365040.1 and WP_013365041.1.
- NADH + 2 Nitric oxide + 2 O2 -> H+ + NAD+ + 2 Nitrate in the cytosol. Nitric oxide dioxygenase (EC 1.14.12.17), encoded by WP_013365213.1.
- NADPH + 2 Nitric oxide + 2 O2 -> H+ + NADP+ + 2 Nitrate in the cytosol. Nitric oxide dioxygenase (EC 1.14.12.17), encoded by WP_013365213.1.
- H2O + O2 + Phenethylamine -> Hydrogen peroxide + Ammonium + Phenylacetaldehyde in the periplasm. Phenethylamine oxidase (EC 1.4.3.6), encoded by WP_013366411.1.
- H2O + O2 + Tyramine -> 4-Hydroxyphenylacetaldehyde + Hydrogen peroxide + Ammonium in the periplasm. Tyramine:oxygen oxidoreductase(deaminating)(flavin-containing) (periplasm) (EC 1.4.99.4), encoded by WP_013366411.1.
- 2 H+ + H2O + (-)-Ureidoglycolate -> CO2 + Glyoxylate + 2 Ammonium in the cytosol. Ureidoglycolate hydrolase (EC 3.5.3.19), no gene assigned.

Genes: WP_013366411.1, WP_013367883.1, WP_013364136.1, WP_013366769.1, WP_013367861.1, WP_013364994.1, WP_013365040.1, WP_013365041.1, WP_013365213.1